Path2Models BMID000000142556: Biosynthesis of unsaturated fatty acids
Organism: Sulfolobus islandicus LAL14/1
3 reactions and 6 genes.
The model assigns no subsystems; reactions are grouped by the KEGG pathway of their KEGG reaction, so a group may be only a fragment of its pathway. Arrows are two-way because the pipeline did not curate directions.

reaction | equation | compartment | EC | gene rule | PMID
R07763 | H(+) + 3-Oxostearoyl-[acp] + NADPH ⇌ 3-Hydroxyoctadecanoyl-[acp] + NADP(+) | intracellular | 1.1.1.100 | SIL_RS00425 [SiL_0085] or SIL_RS00495 [SiL_0099] or SIL_RS01405 [SiL_0281] or SIL_RS05530 [SiL_1109] or fabG [SiL_2097] | -
R07759 | H(+) + 3-oxooctadecanoyl-CoA(4-) + NADPH ⇌ 3-hydroxyoctadecanoyl-CoA(4-) + NADP(+) | intracellular | 1.1.1.-, 1.1.1.211, 1.1.1.330 | SIL_RS00425 [SiL_0085] or SIL_RS00495 [SiL_0099] or SIL_RS01405 [SiL_0281] or SIL_RS05530 [SiL_1109] or fabG [SiL_2097] | -
Palmitoyl-CoA hydrolase | H2O + palmitoyl-CoA ⇌ H(+) + palmitate + CoA | intracellular | 3.1.2.2, 3.1.2.22 | SIL_RS10810 [SiL_2146] | -

Genes: SIL_RS00425, SIL_RS00495, SIL_RS01405, SIL_RS05530, fabG, SIL_RS10810